One subsystem of AGORA2 Staphylococcus aureus subsp aureus 21201, a genome-scale metabolic model of Staphylococcus aureus subsp aureus 21201, version 2.01: 23 reactions and 14 genes.

- 2 ATP + L-glutamine + H2O + Bicarbonate => 2 ADP + Carbamoyl phosphate + L-glutamate + 2 H+ + phosphate in the cytosol. Carbamoyl-Phosphate Synthase (Glutamine-Hydrolysing) (EC 6.3.5.5), encoded by 904731.3.115_1.peg or 904731.3.116_4.peg. Rhea 18636; KEGG R00575; MetaNetX MNXR96485.
- L-aspartate + Carbamoyl phosphate => N-Carbamoyl-L-aspartate + H+ + phosphate in the cytosol. aspartate carbamoyltransferase (EC 2.1.3.2), encoded by 904731.3.118_5.peg. Rhea 20016; KEGG R01397; MetaNetX MNXR96080.
- (S)-dihydroorotate + H2O <=> N-Carbamoyl-L-aspartate + H+ in the cytosol. Dihydroorotase (EC 3.5.2.3), encoded by 904731.3.117_6.peg. Rhea 24299; KEGG R01993; MetaNetX MNXR97428.
- ATP + L-glutamine + H2O + UTP => ADP + CTP + L-glutamate + 2 H+ + phosphate in the cytosol. CTP Synthase (Glutamine) (EC 6.3.4.2), encoded by 904731.3.1469_19.peg. Rhea 26429; KEGG R00573; MetaNetX MNXR96945.
- (S)-dihydroorotate + Ubiquinone-8 => Orotate + Ubiquinol-8 in the cytosol. dihydoorotic acid dehydrogenase (quinone8) (EC 1.3.5.2), encoded by 904731.3.809_12.peg. MetaNetX MNXR68704.
- Orotate + 5-Phospho-alpha-D-ribose 1-diphosphate => Orotidine 5-phosphate + Diphosphate in the cytosol. Orotidine-5-phosphate pyrophosphate phosphoribosyltransferase (EC 2.4.2.10), encoded by 904731.3.113_13.peg. MetaNetX MNXR69599.
- H+ + Orotidine 5-phosphate => CO2 + UMP in the cytosol. Orotidine-5-Phosphate Decarboxylase (EC 4.1.1.23), encoded by 904731.3.114_14.peg. Rhea 11599; KEGG R00965; MetaNetX MNXR102190.
- (S)-dihydroorotate + Menaquinone 8 => Menaquinol 8 + Orotate in the cytosol. dihydroorotic acid (menaquinone-8) (EC 1.3.5.2), encoded by 904731.3.809_12.peg. MetaNetX MNXR26702.
- ATP + Uridine => ADP + H+ + UMP in the cytosol. Uridine Kinase (ATP:Uridine) (EC 2.7.1.213, 2.7.1.48), encoded by SA21201_RS14620. KEGG R00964; MetaNetX MNXR105162.
- Cytidine + dCTP => CMP + dCDP + H+ in the cytosol. cytidine kinase (dCTP:Cytidine) (EC 2.7.1.48), encoded by SA21201_RS14620. MetaNetX MNXR73903.
- Cytidine + dUTP => CMP + dUDP + H+ in the cytosol. cytidine kinase (dUTP:Cytidine) (EC 2.7.1.48), encoded by SA21201_RS14620. MetaNetX MNXR73904.
- Cytidine + dATP => CMP + dADP + H+ in the cytosol. cytidine kinase (dATP:Cytidine) (EC 2.7.1.48), encoded by SA21201_RS14620. MetaNetX MNXR59265.
- Cytidine + dGTP => CMP + dGDP + H+ in the cytosol. cytidine kinase (dGTP:Cytidine) (EC 2.7.1.48), encoded by SA21201_RS14620. MetaNetX MNXR73843.
- Cytidine + dTTP => CMP + dTDP + H+ in the cytosol. cytidine kinase (dTTP:Cytidine) (EC 2.7.1.48), encoded by SA21201_RS14620. MetaNetX MNXR73844.
- GTP + Uridine => GDP + H+ + UMP in the cytosol. uridine kinase (GTP:Uridine) (EC 2.7.1.48), encoded by SA21201_RS14620. KEGG R00968; MetaNetX MNXR105163.
- ITP(3-) + Uridine => H+ + IDP(3-) + UMP in the cytosol. uridine kinase (ITP:Uridine) (EC 2.7.1.48), encoded by SA21201_RS14620. KEGG R00970; MetaNetX MNXR105164.
- Uridine + UTP => H+ + UDP + UMP in the cytosol. uridine kinase (UTP:Uridine) (EC 2.7.1.48), encoded by SA21201_RS14620. MetaNetX MNXR73712.
- dCTP + Uridine => dCDP + H+ + UMP in the cytosol. uridine kinase (dCTP:Uridine) (EC 2.7.1.48), encoded by SA21201_RS14620. MetaNetX MNXR73895.
- dUTP + Uridine => dUDP + H+ + UMP in the cytosol. uridine kinase (dUTP:Uridine) (EC 2.7.1.48), encoded by SA21201_RS14620. MetaNetX MNXR73896.
- dATP + Uridine => dADP + H+ + UMP in the cytosol. uridine kinase (dATP:Uridine) (EC 2.7.1.48), encoded by SA21201_RS14620. MetaNetX MNXR59266.
- dGTP + Uridine => dGDP + H+ + UMP in the cytosol. uridine kinase (dGTP:Uridine) (EC 2.7.1.48), encoded by SA21201_RS14620. MetaNetX MNXR73814.
- dTTP + Uridine => dTDP + H+ + UMP in the cytosol. uridine kinase (dTTP:Uridine) (EC 2.7.1.48), encoded by SA21201_RS14620. MetaNetX MNXR73845.
- alpha-D-Ribose 5-phosphate + uracil <=> H2O + Pseudouridine 5-phosphate in the cytosol. yUMP synthetase (EC 4.2.1.70), encoded by (SA21201_RS09180 and SA21201_RS03565) or (SA21201_RS07110 and unknown gene and SA21201_RS03955 and unknown genes and SA21201_RS15965). MetaNetX MNXR70083.

Genes: 904731.3.118_5.peg, 904731.3.115_1.peg, 904731.3.116_4.peg, 904731.3.1469_19.peg, 904731.3.809_12.peg, 904731.3.117_6.peg, 904731.3.114_14.peg, 904731.3.113_13.peg, SA21201_RS14620, SA21201_RS09180, SA21201_RS03565, SA21201_RS07110, SA21201_RS03955, SA21201_RS15965

Subsystem: Pyrimidine synthesis